Pathway: Biosynthesis of secondary metabolites - Clostridium autoethanogenum (part 2 of 2)
KEGG pathway cah01110
Organism: Clostridium autoethanogenum (Prokaryotes > Bacteria > Clostridia > Clostridium)
The steps and any description are KEGG's general ones. This genome's genes are matched to them by orthology.

Further reactions:
- Indoleglycerol phosphate <=> Indole. Indoleglycerol phosphate <=> Indole + D-Glyceraldehyde 3-phosphate (R02340, EC 4.2.1.20). Catalysed by tryptophan synthase beta chain: trpB.
- L-Methionine <=> S-Adenosyl-L-methionine. Orthophosphate + Diphosphate + S-Adenosyl-L-methionine <=> ATP + L-Methionine + H2O (R00177, EC 2.5.1.6). Catalysed by S-adenosylmethionine synthetase: metK (CAETHG_2358).
- Acetyl-CoA + Oxaloacetate <=> Citrate. Citrate + CoA <=> Acetyl-CoA + H2O + Oxaloacetate (R00351, EC 2.3.3.3). Catalysed by citrate (Re)-synthase: CAETHG_2751.
- Citrate <=> cis-Aconitate. Citrate <=> cis-Aconitate + H2O (R01325, EC 4.2.1.3). Catalysed by aconitate hydratase: CAETHG_0478, CAETHG_1051, CAETHG_2752.
- cis-Aconitate <=> Isocitrate. Isocitrate <=> cis-Aconitate + H2O (R01900, EC 4.2.1.3). Catalysed by aconitate hydratase: CAETHG_0478, CAETHG_1051, CAETHG_2752.
- 2-Dehydropantoate <=> (R)-Pantoate. (R)-Pantoate + NADP+ <=> 2-Dehydropantoate + NADPH + H+ (R02472, EC 1.1.1.169). Catalysed by 2-dehydropantoate 2-reductase: CAETHG_0118, CAETHG_2966, CAETHG_3877.
- L-Arogenate <=> L-Phenylalanine. L-Arogenate <=> L-Phenylalanine + H2O + CO2 (R00691, EC 4.2.1.51). Catalysed by prephenate dehydratase: CAETHG_0619; chorismate mutase / prephenate dehydratase: pheA.
- trans,trans-Farnesyl diphosphate <=> di-trans,poly-cis-Undecaprenyl diphosphate. trans,trans-Farnesyl diphosphate + 8 Isopentenyl diphosphate <=> di-trans,poly-cis-Undecaprenyl diphosphate + 8 Diphosphate (R06447, EC 2.5.1.31). Catalysed by undecaprenyl diphosphate synthase: CAETHG_1455, CAETHG_3389.
- trans,trans-Farnesyl diphosphate <=> all-trans-Octaprenyl diphosphate. trans,trans-Farnesyl diphosphate + 5 Isopentenyl diphosphate <=> all-trans-Octaprenyl diphosphate + 5 Diphosphate (R09248, EC 2.5.1.90). Catalysed by octaprenyl-diphosphate synthase: CAETHG_1877.
- Acetyl-CoA <=> Malonyl-CoA. ATP + Acetyl-CoA + HCO3- <=> ADP + Orthophosphate + Malonyl-CoA (R00742, EC 6.4.1.2). Catalysed by acetyl-CoA carboxylase, biotin carboxylase subunit: CAETHG_2042; acetyl-CoA carboxylase carboxyl transferase subunit alpha: CAETHG_2040; acetyl-CoA carboxylase carboxyl transferase subunit beta: accD (CAETHG_2041); acetyl-CoA carboxylase biotin carboxyl carrier protein: accB (CAETHG_2044).
- Malonyl-CoA <=> Dodecanoyl-[acyl-carrier protein]. Malonyl-CoA + Acetyl-CoA <=> Dodecanoyl-[acyl-carrier protein] (R11671). Catalysed by 3-oxoacyl-[acyl-carrier protein] reductase: CAETHG_0914, fabG (CAETHG_1392), fabG (CAETHG_2046).
- L-Aspartate <=> Oxaloacetate. L-Aspartate + 2-Oxoglutarate <=> Oxaloacetate + L-Glutamate (R00355, EC 2.6.1.1). Catalysed by aspartate aminotransferase: CAETHG_0215, CAETHG_3417; aspartate aminotransferase: CAETHG_2537.
- Oxaloacetate <=> Phosphoenolpyruvate. ATP + Oxaloacetate <=> ADP + Phosphoenolpyruvate + CO2 (R00341, EC 4.1.1.49). Catalysed by phosphoenolpyruvate carboxykinase (ATP): pckA (CAETHG_2721).
- Pyruvate <=> Acetyl-CoA. Pyruvate + CoA + NAD+ <=> Acetyl-CoA + CO2 + NADH + H+ (R00209, EC 1.2.1.104). Catalysed by dihydrolipoyl dehydrogenase: lpdA.
- Pyruvate <=> Acetyl-CoA. 2 Reduced ferredoxin + Acetyl-CoA + CO2 + 2 H+ <=> 2 Oxidized ferredoxin + Pyruvate + CoA (R01196, EC 1.2.7.1). Catalysed by pyruvate-ferredoxin/flavodoxin oxidoreductase: nifJ (CAETHG_0928), nifJ (CAETHG_3029).
- (S)-4-Hydroxymandelate <=> 4-Hydroxyphenylglyoxylate. (S)-4-Hydroxymandelate + Oxygen <=> 4-Hydroxyphenylglyoxylate + Hydrogen peroxide (R06633, EC 1.1.3.46). Catalysed by 4-hydroxymandelate oxidase: CAETHG_1336.
- L-Tyrosine <=> 3-(4-Hydroxyphenyl)pyruvate. L-Tyrosine + 2-Oxoglutarate <=> 3-(4-Hydroxyphenyl)pyruvate + L-Glutamate (R00734, EC 2.6.1.1, 2.6.1.9). Catalysed by aspartate aminotransferase: CAETHG_0215, CAETHG_3417; histidinol-phosphate aminotransferase: hisC; aspartate aminotransferase: CAETHG_2537.
- Dimethylallyl diphosphate <=> tRNA containing 6-isopentenyladenosine. Dimethylallyl diphosphate + tRNA adenine <=> Diphosphate + tRNA containing 6-isopentenyladenosine (R01122, EC 2.5.1.75). Catalysed by tRNA dimethylallyltransferase: miaA (CAETHG_0208).
- (S)-2-Acetolactate <=> (R)-Acetoin. (S)-2-Acetolactate <=> (R)-Acetoin + CO2 (R02948, EC 4.1.1.5). Catalysed by acetolactate decarboxylase: budA (CAETHG_2932).
- 2-Oxoglutarate <=> Succinyl-CoA. 2-Oxoglutarate + CoA + NAD+ <=> Succinyl-CoA + CO2 + NADH + H+ (R08549, EC 1.2.1.105). Catalysed by dihydrolipoyl dehydrogenase: lpdA.
- L-Glutamate <=> 2-Oxoglutarate. 2 L-Glutamate + NADP+ <=> L-Glutamine + 2-Oxoglutarate + NADPH + H+ (R00114, EC 1.4.1.13). Catalysed by glutamate synthase (NADPH) small chain: CAETHG_0477, CAETHG_1580, CAETHG_3851.
- L-Glutamate <=> L-Glutamyl 5-phosphate. ATP + L-Glutamate <=> ADP + L-Glutamyl 5-phosphate (R00239, EC 2.7.2.11). Catalysed by glutamate 5-kinase: proB (CAETHG_2697).
- L-Glutamate <=> N-Acetyl-L-glutamate. Acetyl-CoA + L-Glutamate <=> CoA + N-Acetyl-L-glutamate (R00259, EC 2.3.1.1). Catalysed by glutamate N-acetyltransferase / amino-acid N-acetyltransferase: argJ (CAETHG_0240).
- N-Acetyl-L-glutamate <=> N-Acetyl-L-glutamate 5-phosphate. ATP + N-Acetyl-L-glutamate <=> ADP + N-Acetyl-L-glutamate 5-phosphate (R02649, EC 2.7.2.8). Catalysed by acetylglutamate kinase: argB (CAETHG_0239).
- Uroporphyrinogen I <=> Coproporphyrinogen I. Uroporphyrinogen I <=> Coproporphyrinogen I + 4 CO2 (R04972, EC 4.1.1.37). Catalysed by uroporphyrinogen decarboxylase: CAETHG_0192, CAETHG_0197, CAETHG_4044.
- 3-Phospho-D-glycerate <=> 3-Phospho-D-glyceroyl phosphate. ATP + 3-Phospho-D-glycerate <=> ADP + 3-Phospho-D-glyceroyl phosphate (R01512, EC 2.7.2.3). Catalysed by phosphoglycerate kinase: CAETHG_1759.
- 3-Phospho-D-glycerate <=> 3-Phosphonooxypyruvate. 3-Phospho-D-glycerate + NAD+ <=> 3-Phosphonooxypyruvate + NADH + H+ (R01513, EC 1.1.1.95). Catalysed by D-3-phosphoglycerate dehydrogenase / 2-oxoglutarate reductase: CAETHG_1065, CAETHG_1176, CAETHG_1373, CAETHG_2211, CAETHG_3249.
- L-Serine <=> Pyruvate. L-Serine <=> Pyruvate + Ammonia (R00220, EC 4.3.1.17, 4.3.1.19). Catalysed by L-serine dehydratase: sdaAA (CAETHG_1224), sdaAB (CAETHG_1225); threonine dehydratase: ilvA (CAETHG_3611).
- L-Cystathionine <=> L-Homocysteine. L-Cystathionine + H2O <=> L-Homocysteine + Ammonia + Pyruvate (R01286, EC 4.4.1.13). Catalysed by cysteine-S-conjugate beta-lyase: CAETHG_0498.
- L-Homocysteine <=> L-Methionine. 5-Methyltetrahydrofolate + L-Homocysteine <=> Tetrahydrofolate + L-Methionine (R00946, EC 2.1.1.13). Catalysed by 5-methyltetrahydrofolate--homocysteine methyltransferase: CAETHG_2755.
- 2-(2'-Methylthio)ethylmalic acid <=> 3-(2'-Methylthio)ethylmalic acid (R08620, EC 4.2.1.170). Catalysed by 3-isopropylmalate/(R)-2-methylmalate dehydratase large subunit: leuC.
- 2-Oxo-5-methylthiopentanoic acid <=> Homomethionine. 2-Oxo-5-methylthiopentanoic acid + L-Amino acid <=> Homomethionine + 2-Oxo acid (R08622, EC 2.6.1.-). Catalysed by branched-chain amino acid aminotransferase: CAETHG_2968, CAETHG_3032.
- 2-Phospho-D-glycerate <=> Phosphoenolpyruvate. 2-Phospho-D-glycerate <=> Phosphoenolpyruvate + H2O (R00658, EC 4.2.1.11). Catalysed by enolase 1/2/3: eno (CAETHG_1756).
- 2-Phospho-D-glycerate <=> 3-Phospho-D-glycerate (R01518, EC 5.4.2.12). Catalysed by 2,3-bisphosphoglycerate-independent phosphoglycerate mutase: gpmI (CAETHG_1757).
- Ammonia <=> Carbamoyl phosphate. ATP + Ammonia + HCO3- <=> ADP + Carbamoyl phosphate + H2O (R00150, EC 2.7.2.2). Catalysed by carbamate kinase: arcC (CAETHG_0421), arcC (CAETHG_0445), CAETHG_2081, arcC (CAETHG_3025), arcC (CAETHG_3632).
- Ammonia <=> L-Glutamine. L-Glutamine + H2O <=> L-Glutamate + Ammonia (R00256, EC 6.3.5.5). Catalysed by carbamoyl-phosphate synthase large subunit: carB; carbamoyl-phosphate synthase small subunit: carA.
- L-Proline <=> (S)-1-Pyrroline-5-carboxylate. L-Proline + NAD+ <=> (S)-1-Pyrroline-5-carboxylate + NADH + H+ (R01248, EC 1.5.1.2). Catalysed by pyrroline-5-carboxylate reductase: proC (CAETHG_1593).
- L-Proline <=> (S)-1-Pyrroline-5-carboxylate. L-Proline + NADP+ <=> (S)-1-Pyrroline-5-carboxylate + NADPH + H+ (R01251, EC 1.5.1.2). Catalysed by pyrroline-5-carboxylate reductase: proC.
- Links Glycerol and Glycerone. Glycerol + NAD+ <=> Glycerone + NADH + H+ (R01034, EC 1.1.1.6). Catalysed by glycerol dehydrogenase: CAETHG_0738.
- ADP <=> ATP. ATP + H2O <=> ADP + Orthophosphate (R00086, EC 3.6.1.15). Catalysed by nucleoside-triphosphatase: CAETHG_3826.
- CDP-diacylglycerol <=> Phosphatidylserine. CDP-diacylglycerol + L-Serine <=> CMP + Phosphatidylserine (R01800, EC 2.7.8.8). Catalysed by CDP-diacylglycerol---serine O-phosphatidyltransferase: pssA (CAETHG_2406).
- Phosphatidylserine <=> Phosphatidylethanolamine. Phosphatidylserine <=> Phosphatidylethanolamine + CO2 (R02055, EC 4.1.1.65). Catalysed by phosphatidylserine decarboxylase: CAETHG_2188.
- Phosphatidate <=> CDP-diacylglycerol. CTP + Phosphatidate <=> Diphosphate + CDP-diacylglycerol (R01799, EC 2.7.7.41). Catalysed by phosphatidate cytidylyltransferase: CAETHG_3390.
- Phosphatidate <=> 1-Acyl-sn-glycerol 3-phosphate. Phosphatidate + CoA <=> 1-Acyl-sn-glycerol 3-phosphate + Acyl-CoA (R02241, EC 2.3.1.51). Catalysed by 1-acyl-sn-glycerol-3-phosphate acyltransferase: CAETHG_1773, CAETHG_2750.
- Phosphatidylcholine <=> 1,2-Diacyl-sn-glycerol. Phosphatidylcholine + H2O <=> 1,2-Diacyl-sn-glycerol + Choline phosphate (R01312, EC 3.1.4.3). Catalysed by phospholipase C: CAETHG_0300.
- 1,2-Diacyl-sn-glycerol <=> Phosphatidate. ATP + 1,2-Diacyl-sn-glycerol <=> ADP + Phosphatidate (R02240, EC 2.7.1.107). Catalysed by diacylglycerol kinase (ATP): CAETHG_2904.
- Phosphatidylethanolamine <=> 1,2-Diacyl-sn-glycerol. Phosphatidylethanolamine + H2O <=> 1,2-Diacyl-sn-glycerol + Ethanolamine phosphate (R02052, EC 3.1.4.3). Catalysed by phospholipase C: CAETHG_0300.
- L-Glutamate 5-semialdehyde <=> L-Glutamyl 5-phosphate. L-Glutamate 5-semialdehyde + Orthophosphate + NADP+ <=> L-Glutamyl 5-phosphate + NADPH + H+ (R03313, EC 1.2.1.41). Catalysed by glutamate-5-semialdehyde dehydrogenase: CAETHG_2698.
- N-Acetyl-L-glutamate 5-semialdehyde <=> N-Acetyl-L-glutamate 5-phosphate. N-Acetyl-L-glutamate 5-semialdehyde + Orthophosphate + NADP+ <=> N-Acetyl-L-glutamate 5-phosphate + NADPH + H+ (R03443, EC 1.2.1.38). Catalysed by N-acetyl-gamma-glutamyl-phosphate reductase: argC (CAETHG_0241).
- S-Adenosylmethioninamine + Putrescine <=> Spermidine. S-Adenosylmethioninamine + Putrescine <=> 5'-Methylthioadenosine + Spermidine (R01920, EC 2.5.1.16). Catalysed by spermidine synthase: speE (CAETHG_0820).
- sn-Glycerol 3-phosphate <=> Glycerone phosphate. sn-Glycerol 3-phosphate + FAD <=> Glycerone phosphate + FADH2 (R00848, EC 1.1.5.3). Catalysed by glycerol-3-phosphate dehydrogenase: CAETHG_1600.
- D-Ribulose 5-phosphate <=> D-Xylulose 5-phosphate (R01529, EC 5.1.3.1). Catalysed by ribulose-phosphate 3-epimerase: rpe (CAETHG_3346).
- 2-Polyprenyl-6-methoxy-1,4-benzoquinone <=> 2-Polyprenyl-3-methyl-6-methoxy-1,4-benzoquinone. 2-Polyprenyl-6-methoxy-1,4-benzoquinone + S-Adenosyl-L-methionine <=> 2-Polyprenyl-3-methyl-6-methoxy-1,4-benzoquinone + S-Adenosyl-L-homocysteine (R08774). Catalysed by demethylmenaquinone methyltransferase / 2-methoxy-6-polyprenyl-1,4-benzoquinol methylase: ubiE.
- D-Fructose 6-phosphate <=> D-Fructose 1,6-bisphosphate. ATP + D-Fructose 6-phosphate <=> ADP + D-Fructose 1,6-bisphosphate (R00756, EC 2.7.1.11). Catalysed by 6-phosphofructokinase 1: pfkA (CAETHG_0648), pfkA (CAETHG_2439).
- D-Fructose 1,6-bisphosphate <=> Glycerone phosphate + D-Glyceraldehyde 3-phosphate (R01068, EC 4.1.2.13). Catalysed by fructose-bisphosphate aldolase, class II: CAETHG_2184, fba (CAETHG_2382).
- D-Glyceraldehyde 3-phosphate <=> Glycerone phosphate (R01015, EC 5.3.1.1). Catalysed by triosephosphate isomerase (TIM): tpiA (CAETHG_1758).
- D-Glyceraldehyde 3-phosphate <=> 3-Phospho-D-glyceroyl phosphate. D-Glyceraldehyde 3-phosphate + Orthophosphate + NAD+ <=> 3-Phospho-D-glyceroyl phosphate + NADH + H+ (R01061, EC 1.2.1.12, 1.2.1.59). Catalysed by glyceraldehyde 3-phosphate dehydrogenase (phosphorylating): gap (CAETHG_1760); glyceraldehyde-3-phosphate dehydrogenase (NAD(P)+) (phosphorylating): gap (CAETHG_3424).
- D-Glyceraldehyde 3-phosphate <=> 3-Phospho-D-glyceroyl phosphate. D-Glyceraldehyde 3-phosphate + Orthophosphate + NADP+ <=> 3-Phospho-D-glyceroyl phosphate + NADPH + H+ (R01063, EC 1.2.1.59). Catalysed by glyceraldehyde-3-phosphate dehydrogenase (NAD(P)+) (phosphorylating): gap.
- D-Glyceraldehyde 3-phosphate + D-Fructose 6-phosphate <=> D-Erythrose 4-phosphate + D-Xylulose 5-phosphate. D-Fructose 6-phosphate + D-Glyceraldehyde 3-phosphate <=> D-Erythrose 4-phosphate + D-Xylulose 5-phosphate (R01067, EC 2.2.1.1). Catalysed by transketolase: CAETHG_0651, CAETHG_0652, CAETHG_2420, CAETHG_2421.
- D-Glyceraldehyde 3-phosphate + Sedoheptulose 7-phosphate <=> D-Xylulose 5-phosphate + D-Ribose 5-phosphate. Sedoheptulose 7-phosphate + D-Glyceraldehyde 3-phosphate <=> D-Ribose 5-phosphate + D-Xylulose 5-phosphate (R01641, EC 2.2.1.1). Catalysed by transketolase: CAETHG_0651, CAETHG_0652, CAETHG_2420, CAETHG_2421.
- D-Ribose 5-phosphate <=> 5-Phospho-alpha-D-ribose 1-diphosphate. ATP + D-Ribose 5-phosphate <=> AMP + 5-Phospho-alpha-D-ribose 1-diphosphate (R01049, EC 2.7.6.1). Catalysed by ribose-phosphate pyrophosphokinase: CAETHG_2006.
- D-Ribose 5-phosphate <=> D-Ribulose 5-phosphate (R01056, EC 5.3.1.6). Catalysed by ribose 5-phosphate isomerase B: rpiB (CAETHG_2336).
- D-Glyceraldehyde 3-phosphate + Sedoheptulose 7-phosphate <=> D-Erythrose 4-phosphate + D-Fructose 6-phosphate. Sedoheptulose 7-phosphate + D-Glyceraldehyde 3-phosphate <=> D-Erythrose 4-phosphate + D-Fructose 6-phosphate (R08575, EC 2.2.1.2). Catalysed by transaldolase: fsa (CAETHG_1810).
- D-Fructose 6-phosphate <=> D-Fructose 1,6-bisphosphate. D-Fructose 1,6-bisphosphate + H2O <=> D-Fructose 6-phosphate + Orthophosphate (R00762, EC 3.1.3.11). Catalysed by fructose-1,6-bisphosphatase III: CAETHG_0897.
- L-2-Aminoadipate <=> 2-Oxoadipate. L-2-Aminoadipate + 2-Oxoglutarate <=> 2-Oxoadipate + L-Glutamate (R01939, EC 2.6.1.39). Catalysed by 2-aminoadipate transaminase: CAETHG_0213, CAETHG_0937.
- 2-Oxoadipate <=> Glutaryl-CoA. 2-Oxoadipate + CoA + NAD+ <=> Glutaryl-CoA + CO2 + NADH + H+ (R01933, EC 1.2.1.-). Catalysed by dihydrolipoyl dehydrogenase: lpdA.
- Indole <=> L-Tryptophan. L-Serine + Indole <=> L-Tryptophan + H2O (R00674, EC 4.2.1.20). Catalysed by tryptophan synthase beta chain: trpB.
- S-Adenosyl-L-methionine <=> S-Adenosylmethioninamine. S-Adenosyl-L-methionine + H+ <=> S-Adenosylmethioninamine + CO2 (R00178, EC 4.1.1.50). Catalysed by S-adenosylmethionine decarboxylase: speD (CAETHG_0217).
- 2,3,4,5-Tetrahydrodipicolinate <=> N-Acetyl-L-2-amino-6-oxopimelate. 2,3,4,5-Tetrahydrodipicolinate + Acetyl-CoA + H2O <=> N-Acetyl-L-2-amino-6-oxopimelate + CoA (R04364, EC 2.3.1.89). Catalysed by tetrahydrodipicolinate N-acetyltransferase: dapD (CAETHG_1357).
- L-Arginine <=> Urea + L-Ornithine. L-Arginine + H2O <=> L-Ornithine + Urea (R00551, EC 3.5.3.1). Catalysed by arginase: rocF (CAETHG_0290).
- Urea <=> Urea-1-carboxylate. ATP + Urea + HCO3- <=> ADP + Orthophosphate + Urea-1-carboxylate (R00774, EC 6.3.4.6). Catalysed by urea/guanidine carboxylase: CAETHG_0130.
- L-Arginine <=> L-Citrulline. L-Arginine + H2O <=> L-Citrulline + Ammonia (R00552, EC 3.5.3.6). Catalysed by arginine deiminase: arcA (CAETHG_3021).
- L-Arginine <=> Agmatine. L-Arginine <=> Agmatine + CO2 (R00566, EC 4.1.1.19). Catalysed by arginine decarboxylase: CAETHG_1321.
- Agmatine <=> N-Carbamoylputrescine. Agmatine + H2O <=> N-Carbamoylputrescine + Ammonia (R01416, EC 3.5.3.12). Catalysed by agmatine deiminase: aguA (CAETHG_2074).
- Prephenate <=> 3-(4-Hydroxyphenyl)pyruvate. Prephenate + NAD+ <=> 3-(4-Hydroxyphenyl)pyruvate + CO2 + NADH + H+ (R01728, EC 1.3.1.12). Catalysed by prephenate dehydrogenase: CAETHG_0909.
- Isocitrate <=> 2-Oxoglutarate. Isocitrate + NAD+ <=> 2-Oxoglutarate + CO2 + NADH + H+ (R00709, EC 1.1.1.41). Catalysed by isocitrate dehydrogenase (NAD+): CAETHG_2753.
- (S)-Malate <=> Fumarate. (S)-Malate <=> Fumarate + H2O (R01082, EC 4.2.1.2). Catalysed by fumarate hydratase subunit alpha: CAETHG_1903; fumarate hydratase subunit beta: CAETHG_1902.
- D-Glucose 1-phosphate <=> alpha-D-Glucose 6-phosphate (R00959, EC 5.4.2.2). Catalysed by phosphoglucomutase: CAETHG_1320.
- alpha-D-Glucose 6-phosphate <=> beta-D-Glucose 6-phosphate (R02739, EC 5.3.1.9). Catalysed by glucose-6-phosphate isomerase: CAETHG_1568.
- 6-Phospho-D-gluconate <=> D-Ribulose 5-phosphate. 6-Phospho-D-gluconate + NADP+ <=> D-Ribulose 5-phosphate + CO2 + NADPH + H+ (R01528, EC 1.1.1.44). Catalysed by 6-phosphogluconate dehydrogenase: gnd (CAETHG_3250).
- 6-Phospho-D-gluconate <=> D-Ribulose 5-phosphate. 6-Phospho-D-gluconate + NAD+ <=> D-Ribulose 5-phosphate + CO2 + NADH + H+ (R10221, EC 1.1.1.343). Catalysed by 6-phosphogluconate dehydrogenase: gnd.
- alpha-D-Glucose 6-phosphate <=> beta-D-Fructose 6-phosphate (R02740, EC 5.3.1.9). Catalysed by glucose-6-phosphate isomerase: CAETHG_1568.
- alpha-D-Glucose 6-phosphate <=> D-Fructose 6-phosphate (R13199, EC 5.3.1.9). Catalysed by glucose-6-phosphate isomerase: CAETHG_1568.
- D-Glucose 1-phosphate <=> D-Glucose 6-phosphate (R08639, EC 5.4.2.2). Catalysed by phosphoglucomutase: CAETHG_1320.
- D-Glucose 6-phosphate <=> D-Glucose. ATP + D-Glucose <=> ADP + D-Glucose 6-phosphate (R00299, EC 2.7.1.2). Catalysed by glucokinase: CAETHG_0166.
- D-Gluconic acid <=> 6-Phospho-D-gluconate. ATP + D-Gluconic acid <=> ADP + 6-Phospho-D-gluconate (R01737, EC 2.7.1.12). Catalysed by gluconokinase: CAETHG_3252.
- D-Glucose 6-phosphate <=> D-Fructose 6-phosphate (R00771, EC 5.3.1.9). Catalysed by glucose-6-phosphate isomerase: CAETHG_1568.
- L-Homoserine <=> O-Succinyl-L-homoserine. Succinyl-CoA + L-Homoserine <=> CoA + O-Succinyl-L-homoserine (R01777, EC 2.3.1.46). Catalysed by homoserine O-succinyltransferase/O-acetyltransferase: metA (CAETHG_0492).
- Succinate <=> Fumarate. Quinone + Succinate <=> Hydroquinone + Fumarate (R02164, EC 1.3.5.1). Catalysed by succinate dehydrogenase flavoprotein subunit: CAETHG_0342.
- L-Threonine <=> Glycine. L-Threonine <=> Glycine + Acetaldehyde (R00751, EC 4.1.2.48). Catalysed by threonine aldolase: CAETHG_0686.
- L-Threonine <=> 2-Oxobutanoate. L-Threonine <=> 2-Oxobutanoate + Ammonia (R00996, EC 4.3.1.19). Catalysed by threonine dehydratase: ilvA.
- Penicillin <=> Penicilloic acid. Penicillin + H2O <=> Penicilloic acid (R06363, EC 3.5.2.6). Catalysed by beta-lactamase class A: CAETHG_3737.
- Aminofructose 6-phosphate <=> Iminoerythrose 4-phosphate. Aminofructose 6-phosphate + D-Ribose 5-phosphate <=> Iminoerythrose 4-phosphate + Sedoheptulose 7-phosphate (R06590, EC 2.2.1.1). Catalysed by transketolase: CAETHG_0651, CAETHG_0652, CAETHG_2420, CAETHG_2421.
- AMP <=> ADP. ATP + AMP <=> 2 ADP (R00127, EC 2.7.4.3). Catalysed by adenylate kinase: CAETHG_1926.
- IMP <=> 1-(5'-Phosphoribosyl)-5-formamido-4-imidazolecarboxamide. IMP + H2O <=> 1-(5'-Phosphoribosyl)-5-formamido-4-imidazolecarboxamide (R01127, EC 3.5.4.10). Catalysed by phosphoribosylaminoimidazolecarboxamide formyltransferase / IMP cyclohydrolase: CAETHG_0319, purH (CAETHG_2953).
- IMP <=> Xanthosine 5'-phosphate. IMP + NAD+ + H2O <=> Xanthosine 5'-phosphate + NADH + H+ (R01130, EC 1.1.1.205). Catalysed by IMP dehydrogenase: guaB (CAETHG_1571).
- Xanthosine 5'-phosphate <=> Xanthine. Xanthosine 5'-phosphate + Diphosphate <=> Xanthine + 5-Phospho-alpha-D-ribose 1-diphosphate (R02142, EC 2.4.2.22, 2.4.2.8). Catalysed by hypoxanthine phosphoribosyltransferase: hpt (CAETHG_1290), hpt (CAETHG_1988); xanthine phosphoribosyltransferase: CAETHG_3614.
- Xanthosine 5'-phosphate <=> Xanthosine. Xanthosine 5'-phosphate + H2O <=> Xanthosine + Orthophosphate (R02719, EC 3.1.3.5). Catalysed by 5'/3'-nucleotidase: surE (CAETHG_1371).
- Xanthosine <=> Xanthine. Xanthosine + Orthophosphate <=> Xanthine + alpha-D-Ribose 1-phosphate (R02297, EC 2.4.2.1). Catalysed by purine-nucleoside phosphorylase: CAETHG_0160.
- L-Asparagine <=> L-Aspartate. ATP + L-Aspartate + L-Glutamine + H2O <=> AMP + Diphosphate + L-Asparagine + L-Glutamate (R00578, EC 6.3.5.4). Catalysed by asparagine synthase (glutamine-hydrolysing): asnB (CAETHG_0753), CAETHG_2628, asnB (CAETHG_3879).
- Ethanol <=> Acetaldehyde. Ethanol + NAD+ <=> Acetaldehyde + NADH + H+ (R00754, EC 1.1.1.1). Catalysed by S-(hydroxymethyl)glutathione dehydrogenase / alcohol dehydrogenase: CAETHG_0031; acetaldehyde dehydrogenase / alcohol dehydrogenase: adhE (CAETHG_3747), adhE (CAETHG_3748).
- 5-Phosphoribosylamine <=> 5-Phospho-alpha-D-ribose 1-diphosphate. 5-Phosphoribosylamine + Diphosphate + L-Glutamate <=> L-Glutamine + 5-Phospho-alpha-D-ribose 1-diphosphate + H2O (R01072, EC 2.4.2.14). Catalysed by amidophosphoribosyltransferase: purF (CAETHG_2950).
- L-Leucine <=> 4-Methyl-2-oxopentanoate. L-Leucine + 2-Oxoglutarate <=> 4-Methyl-2-oxopentanoate + L-Glutamate (R01090, EC 2.6.1.42). Catalysed by branched-chain amino acid aminotransferase: CAETHG_2968, CAETHG_3032.
- alpha-D-Glucose <=> beta-D-Glucose (R01602, EC 5.1.3.3). Catalysed by aldose 1-epimerase: CAETHG_2227, CAETHG_3934.
- beta-D-Glucose <=> beta-D-Glucose 6-phosphate. ATP + beta-D-Glucose <=> ADP + beta-D-Glucose 6-phosphate (R01600, EC 2.7.1.2). Catalysed by glucokinase: CAETHG_0166.
- Apo-[acyl-carrier protein] <=> Acyl-carrier protein. CoA + Apo-[acyl-carrier protein] <=> Adenosine 3',5'-bisphosphate + Acyl-carrier protein (R01625, EC 2.7.8.7). Catalysed by holo-[acyl-carrier protein] synthase: acpS (CAETHG_2415).
- alpha-D-Glucose <=> alpha-D-Glucose 6-phosphate. ATP + alpha-D-Glucose <=> ADP + alpha-D-Glucose 6-phosphate (R01786, EC 2.7.1.2). Catalysed by glucokinase: CAETHG_0166.
- N-Acetylornithine <=> N-Acetyl-L-glutamate 5-semialdehyde. N-Acetylornithine + 2-Oxoglutarate <=> N-Acetyl-L-glutamate 5-semialdehyde + L-Glutamate (R02283, EC 2.6.1.11). Catalysed by acetylornithine/N-succinyldiaminopimelate aminotransferase: CAETHG_0238.
- (R,R)-Butane-2,3-diol <=> (R)-Acetoin. (R,R)-Butane-2,3-diol + NAD+ <=> (R)-Acetoin + NADH + H+ (R02946, EC 1.1.1.4). Catalysed by (R,R)-butanediol dehydrogenase / meso-butanediol dehydrogenase / diacetyl reductase: CAETHG_0385, CAETHG_0650, CAETHG_0653.
- 5-Phosphoribosylamine <=> 5'-Phosphoribosylglycinamide. ATP + 5-Phosphoribosylamine + Glycine <=> ADP + Orthophosphate + 5'-Phosphoribosylglycinamide (R04144, EC 6.3.4.13). Catalysed by phosphoribosylamine---glycine ligase: purD (CAETHG_2954).
- 5'-Phosphoribosylglycinamide <=> 5'-Phosphoribosyl-N-formylglycinamide. 10-Formyltetrahydrofolate + 5'-Phosphoribosylglycinamide <=> Tetrahydrofolate + 5'-Phosphoribosyl-N-formylglycinamide (R04325, EC 2.1.2.2). Catalysed by phosphoribosylglycinamide formyltransferase 1: purN (CAETHG_2952).
- 5'-Phosphoribosyl-N-formylglycinamide <=> 2-(Formamido)-N1-(5'-phosphoribosyl)acetamidine. ATP + 5'-Phosphoribosyl-N-formylglycinamide + L-Glutamine + H2O <=> ADP + Orthophosphate + 2-(Formamido)-N1-(5'-phosphoribosyl)acetamidine + L-Glutamate (R04463, EC 6.3.5.3). Catalysed by phosphoribosylformylglycinamidine synthase: CAETHG_3245.
- 2-(Formamido)-N1-(5'-phosphoribosyl)acetamidine <=> Aminoimidazole ribotide. ATP + 2-(Formamido)-N1-(5'-phosphoribosyl)acetamidine <=> ADP + Orthophosphate + Aminoimidazole ribotide (R04208, EC 6.3.3.1). Catalysed by phosphoribosylformylglycinamidine cyclo-ligase: purM (CAETHG_2951).
- 5-Carboxyamino-1-(5-phospho-D-ribosyl)imidazole <=> 1-(5-Phospho-D-ribosyl)-5-amino-4-imidazolecarboxylate (R07405, EC 5.4.99.18). Catalysed by 5-(carboxyamino)imidazole ribonucleotide mutase: purE (CAETHG_2948).
- 1-(5-Phospho-D-ribosyl)-5-amino-4-imidazolecarboxylate <=> 1-(5'-Phosphoribosyl)-5-amino-4-(N-succinocarboxamide)-imidazole. ATP + 1-(5-Phospho-D-ribosyl)-5-amino-4-imidazolecarboxylate + L-Aspartate <=> ADP + Orthophosphate + 1-(5'-Phosphoribosyl)-5-amino-4-(N-succinocarboxamide)-imidazole (R04591, EC 6.3.2.6). Catalysed by phosphoribosylaminoimidazole-succinocarboxamide synthase: CAETHG_2949.
- 1-(5'-Phosphoribosyl)-5-amino-4-(N-succinocarboxamide)-imidazole <=> 1-(5'-Phosphoribosyl)-5-amino-4-imidazolecarboxamide. 1-(5'-Phosphoribosyl)-5-amino-4-(N-succinocarboxamide)-imidazole <=> Fumarate + 1-(5'-Phosphoribosyl)-5-amino-4-imidazolecarboxamide (R04559, EC 4.3.2.2). Catalysed by adenylosuccinate lyase: purB (CAETHG_3420).
- 1-(5'-Phosphoribosyl)-5-amino-4-imidazolecarboxamide <=> 1-(5'-Phosphoribosyl)-5-formamido-4-imidazolecarboxamide. 10-Formyltetrahydrofolate + 1-(5'-Phosphoribosyl)-5-amino-4-imidazolecarboxamide <=> Tetrahydrofolate + 1-(5'-Phosphoribosyl)-5-formamido-4-imidazolecarboxamide (R04560, EC 2.1.2.3). Catalysed by phosphoribosylaminoimidazolecarboxamide formyltransferase / IMP cyclohydrolase: CAETHG_0319, purH.
- 2-Octaprenyl-6-methoxy-1,4-benzoquinone <=> 2-Octaprenyl-3-methyl-6-methoxy-1,4-benzoquinone. 2-Octaprenyl-6-methoxy-1,4-benzoquinone + S-Adenosyl-L-methionine <=> 2-Octaprenyl-3-methyl-6-methoxy-1,4-benzoquinone + S-Adenosyl-L-homocysteine (R04990). Catalysed by demethylmenaquinone methyltransferase / 2-methoxy-6-polyprenyl-1,4-benzoquinol methylase: ubiE.
- meso-2,3-Butanediol <=> (S)-Acetoin. meso-2,3-Butanediol + NAD+ <=> (S)-Acetoin + NADH + H+ (R10504, EC 1.1.1.-). Catalysed by (R,R)-butanediol dehydrogenase / meso-butanediol dehydrogenase / diacetyl reductase: CAETHG_0385, CAETHG_0650, CAETHG_0653.
- UDP-glucose <=> D-Glucose 1-phosphate. UTP + D-Glucose 1-phosphate <=> Diphosphate + UDP-glucose (R00289, EC 2.7.7.9). Catalysed by UTP--glucose-1-phosphate uridylyltransferase: galU (CAETHG_1318), galU (CAETHG_2523).
- Enzyme N6-(dihydrolipoyl)lysine + NAD+ <=> Enzyme N6-(lipoyl)lysine + NADH + H+ (R07618, EC 1.8.1.4). Catalysed by dihydrolipoyl dehydrogenase: lpdA.

Other genes on the map:
- ppdK (CAETHG_2909): pyruvate, phosphate dikinase [K01006; EC 2.7.9.1]
- plsX (CAETHG_3362): phosphate acyltransferase PlsX [K03621; EC 2.3.1.274]
- CAETHG_2267: glucosaminidase domain-containing protein [K23989; EC 3.2.1.96]

Modules complete in this genome:
- Lysine biosynthesis, DAP aminotransferase pathway, aspartate => lysine (M00527)
- Valine/isoleucine biosynthesis, pyruvate => valine / 2-oxobutanoate => isoleucine (M00019)
- Cysteine biosynthesis, serine => cysteine (M00021)
- Histidine biosynthesis, PRPP => histidine (M00026)
- Threonine biosynthesis, aspartate => homoserine => threonine (M00018)
- Leucine biosynthesis, 2-oxoisovalerate => 2-oxoisocaproate (M00432)
- dTDP-L-Rha biosynthesis, Glc-1P => dTDP-L-Rha (M00793)
